Mannan Metabolism in Grimontia hollisae ATCC 33564
Subsystem of EMBL GEMs Grimontia hollisae ATCC 33564, a genome-scale metabolic model of Grimontia hollisae ATCC 33564. It holds 3 reactions and 1 gene.
The model file names no subsystems; reactions are grouped by the subsystem or pathway that their identifiers have in BiGG, VMH, KEGG or MetaCyc, so a group may be only a fragment of its pathway.

1. Mannase
   H2O + Mannotetraose => D-Mannose + Mannotriose (beta-1,4)  (cytosol)
   Genes: AL542_RS05740

2. Mannase
   H2O + Mannotriose (beta-1,4) => D-Mannose + Mannobiose (beta-1,4)  (cytosol)
   Genes: AL542_RS05740

3. Mannase
   H2O + Mannobiose (beta-1,4) => 2 D-Mannose  (cytosol)
   Genes: AL542_RS05740